new_reduced.xml (JoPkb/RBA_cutsets): Reactions with no subsystem (part 1 of 3)
Organism: an organism or community that the file does not name
1325 reactions.

reaction | equation | compartment | EC | gene rule | PMID
rsub_1030 | m1706 <-> m1703 | int | - | - | -
rsub_116 | m1703 + m2674 + m4032 -> m3405 + m4030 | int | - | - | -
rsub_1335 | m2666 + m3406 <-> m2669 + m3405 | int | - | - | -
rsub_122 | m2087 + m3266 + m3613 <-> m1575 + m2082 + m2669 + m3271 | int | - | - | -
rsub_121 | m1557 + m1718 + m2087 <-> m1575 + m1671 + m3544 | int | - | - | -
rsub_142 | m2087 + m3105 + m3613 <-> m1575 + m2082 + m2244 | int | - | - | -
rsub_174 | m1575 + m2677 <-> m1557 + m2087 | int | - | - | -
rsub_126 | m1550 + m2677 + m3266 <-> m1557 + m2669 + m3271 | int | - | - | -
rsub_473 | m2064 <-> m1557 + m3356 | int | - | - | -
rsub_459 | m2669 + m3271 + m3356 <-> m3159 + m3266 | int | - | - | -
rsub_1318 | m1633 + m3159 <-> m1634 + m3158 | int | - | - | -
rsub_1317 | m1633 + m3764 <-> m1634 + m3763 | int | - | - | -
rsub_1363 | m1633 + m3535 <-> m1634 + m3532 | int | - | - | -
rsub_1365 | m1633 + m2641 <-> m1634 + m2640 | int | - | - | -
rsub_338 | m1634 + m2669 + m3271 + m3296 <-> m2567 + m2677 + m3266 | int | - | - | -
rsub_1313 | m1714 + m2565 + m2666 <-> m1712 + m2567 + m2669 | int | - | - | -
rsub_1062 | m1715 + m3242 <-> m1712 + m3241 | int | - | - | -
rsub_1070 | m1715 + m2673 + m2879 + 3 m3242 <-> m1712 + m2666 + m2880 + 3 m3241 | int | - | - | -
rsub_1314 | m1714 + m2565 + m2666 <-> m1712 + m2567 + m2669 | int | - | - | -
rsub_1375 | m1713 <-> m1712 | int | - | - | -
rsub_211 | 2 m436 + m1712 + 4 m1716 + m2081 + 2 m2570 + m2585 + m2674 + m3597 -> 4 m1604 + m2465 + 2 m2565 + m2848 + 4 m3532 + m3543 + 2 m3833 | int | - | - | -
rsub_1021 | 2 m1716 + 2 m2674 <-> 2 m1604 + 2 m3532 | int | - | - | -
rsub_1048 | m1716 + m2674 + m2880 + m3241 <-> m1604 + m2879 + m3242 + m3532 | int | - | - | -
rsub_1064 | m1716 + m2565 + m2674 <-> m1604 + m2569 + m3532 | int | - | - | -
rsub_1067 | m1716 + m2674 + 2 m2880 + 3 m3241 <-> m1604 + 2 m2879 + 3 m3242 + m3532 | int | - | - | -
rsub_1069 | m1716 + m2674 + m4027 <-> m1604 + m3532 + m4029 | int | - | - | -
rsub_1255 | 0.666667 m1604 + 0.666667 m3532 <-> 0.666667 m1716 + 0.666667 m2674 | int | - | - | -
rsub_1256 | 2 m1716 + 3 m2293 + 2 m2674 <-> 2 m1604 + 3 m2294 + 2 m3532 | int | - | - | -
rsub_1257 | 2 m1716 + 2 m2674 + 3 m3335 <-> 2 m1604 + 3 m3336 + 2 m3532 | int | - | - | -
rsub_1261 | m1716 + m2674 + m2691 <-> m1604 + m2693 + m3532 | int | - | - | -
rsub_1263 | m1716 + 3 m1734 + m2674 <-> m1604 + 3 m1736 + m3532 | int | - | - | -
rsub_1264 | m1716 + 3 m2585 + m2674 <-> m1604 + 3 m2589 + m3532 | int | - | - | -
rsub_1265 | 3 m1241 + m1716 + m2674 <-> 3 m1243 + m1604 + m3532 | int | - | - | -
rsub_1000 | m1243 + 2 m3242 <-> m1241 + 2 m3241 | int | - | - | -
rsub_1271 | m1243 + m2673 <-> m1241 + m2666 | int | - | - | -
rsub_1307 | m1243 + m1822 + 2 m3242 <-> m1241 + m1821 + 2 m3241 | int | - | - | -
rsub_1019 | 2 m1822 + m2880 + m3242 <-> 2 m1821 + m2879 + m3241 | int | - | - | -
rsub_1073 | m1822 + m2589 + 2 m3242 <-> m1821 + m2585 + 2 m3241 | int | - | - | -
rsub_1074 | m1822 + m2589 + 3 m3242 <-> m1821 + m2585 + 3 m3241 | int | - | - | -
rsub_1098 | m1821 + m2879 <-> m1822 + m2880 | int | - | - | -
rsub_1163 | m1822 <-> m1821 | int | - | - | -
rsub_1245 | m1822 + m2691 <-> m1821 + m2693 | int | - | - | -
rsub_1246 | 2 m1822 + m3242 + m3301 <-> 2 m1821 + m3241 + m3300 | int | - | - | -
rsub_1247 | m1822 + m3301 <-> m1821 + m3300 | int | - | - | -
rsub_1248 | m1822 + 2 m3769 <-> m1821 + 2 m3773 | int | - | - | -
rsub_1249 | 2 m1822 + m3410 <-> 2 m1821 + m3412 | int | - | - | -
rsub_1250 | 2 m1822 + m2691 <-> 2 m1821 + m2693 | int | - | - | -
rsub_1251 | m1822 + 2 m2691 <-> m1821 + 2 m2693 | int | - | - | -
rsub_1274 | 2 m1822 + m2452 <-> 2 m1821 + m2456 | int | - | - | -
rsub_1295 | m1641 + m1822 + 2 m3242 <-> m1637 + m1821 + 2 m3241 | int | - | - | -
rsub_1036 | m1641 <-> m1637 | int | - | - | -
rsub_1049 | m1641 + m3242 <-> m1637 + m3241 | int | - | - | -
rsub_1075 | m1637 + m2589 <-> m1641 + m2585 | int | - | - | -
rsub_1078 | m1637 + m2573 <-> m1641 + m2570 | int | - | - | -
rsub_1083 | m1641 + m3242 + m3686 <-> m1637 + m3241 + m3689 | int | - | - | -
rsub_1084 | m1641 + m2122 + m3242 <-> m1637 + m2124 + m3241 | int | - | - | -
rsub_1085 | m1641 + m3242 + m3850 <-> m1637 + m3241 + m3852 | int | - | - | -
rsub_1086 | m1637 + m3242 + m3689 <-> m1641 + m3241 + m3686 | int | - | - | -
rsub_1089 | m1637 + m2124 + m3242 <-> m1641 + m2122 + m3241 | int | - | - | -
rsub_1094 | m1637 + m3242 + m3852 <-> m1641 + m3241 + m3850 | int | - | - | -
rsub_1234 | m1641 + m2673 <-> m1637 + m2666 | int | - | - | -
rsub_1389 | m1638 <-> m1637 | int | - | - | -
rsub_1396 | m1637 + m3201 <-> m1641 + m3199 | int | - | - | -
rsub_1033 | m3199 <-> m3201 | int | - | - | -
rsub_1060 | m3201 + m3242 <-> m3199 + m3241 | int | - | - | -
rsub_1301 | m1822 + m3201 + 2 m3242 <-> m1821 + m3199 + 2 m3241 | int | - | - | -
rsub_1296 | m1706 + m1822 + 2 m3242 <-> m1703 + m1821 + 2 m3241 | int | - | - | -
rsub_1339 | m1703 + m2666 + m3150 <-> m1705 + m2669 + m3148 | int | - | - | -
rsub_1340 | m1705 + m2666 + m3148 <-> m1703 + m2669 + m3150 | int | - | - | -
rsub_1347 | m1705 + m2666 + m3405 <-> m1703 + m2669 + m3406 | int | - | - | -
rsub_1348 | m1703 + m2666 + m3406 <-> m1705 + m2669 + m3405 | int | - | - | -
rsub_1349 | m1705 + m2666 + m2802 <-> m1703 + m2669 + m2804 | int | - | - | -
rsub_1350 | m1703 + m2666 + m2804 <-> m1705 + m2669 + m2802 | int | - | - | -
rsub_1351 | m1705 + m2066 + m2666 <-> m1703 + m2067 + m2669 | int | - | - | -
rsub_1352 | m1703 + m2067 + m2666 <-> m1705 + m2066 + m2669 | int | - | - | -
rsub_1359 | m1703 + m2666 <-> m1705 + m2669 | int | - | - | -
rsub_1360 | m1705 + m2666 <-> m1703 + m2669 | int | - | - | -
rsub_1373 | m1704 <-> m1703 | int | - | - | -
rsub_36 | 0.555 m7 + 0.555 m11 + 0.555 m14 + 0.555 m21 + 0.555 m30 + 0.555 m36 + 0.555 m43 + 0.555 m50 + 0.555 m59 + 0.555 m64 + 4.605 m161 + 146.155 m168 + 0.555 m181 + 35.925 m187 + 0.555 m196 + 13.43 m202 + 0.555 m207 + 0.555 m215 + 0.555 m223 + 0.555 m229 + 5.21 m233 + 28.59 m239 + 0.555 m245 + 0.555 m251 + 0.555 m257 + 0.555 m263 + 0.555 m268 + 0.555 m276 + 550 m389 + 0.555 m425 + 0.555 m431 + 0.555 m483 + 0.555 m522 + m712 + 0.555 m1431 + 151.7 m1492 + 0.555 m1536 + 0.555 m1539 + 1250 m1637 + 286.52 m1699 + 1250 m1703 + 1250 m1709 + 1250 m1712 + m1716 + 5000 m1718 + 1250 m1833 + 1250 m1841 + 131.17 m2059 + m2116 + 1250 m2122 + 53.255 m2235 + 2500 m2262 + 0.555 m2271 + 0.555 m2345 + m2407 + 28.455 m2504 + 1250 m2565 + 1250 m2570 + 1250 m2585 + 1250 m2677 + 0.555 m2701 + 0.555 m2750 + 0.555 m2773 + 0.555 m2778 + 1250 m2802 + 1250 m2867 + 0.555 m3032 + 1250 m3050 + 16.765 m3097 + 952.9 m3100 + 1250 m3104 + 1250 m3148 + 1250 m3199 + 88.65 m3219 + 1251.5 m3279 + 0.555 m3324 + m3342 + 1564.55 m3388 + 0.555 m3435 + 2647.2 m3439 + 0.555 m3466 + 1250 m3496 + 1250 m3508 + 1250 m3529 + 1250 m3557 + 1250 m3638 + 1250 m3662 + 2500.5 m3686 + 1250 m3701 + 3750 m3708 + 622.12 m3758 + 0.555 m3813 + 1250 m3850 + 0.555 m3935 + 0.555 m3942 + 1250 m3978 + 1250 m3983 + 1250 m3999 + 1250 m4050 -> 1251 m1604 + 5000 m1606 + m2071 + 1250.5 m2081 + 1800.5 m2086 + 5000 m2087 + 1248.5 m2666 + 2 m2674 + 1251.5 m3274 + m3341 + 1250 m3535 + m3543 + 2500 m3544 + 1250 m3658 + 1250.5 m3731 + 550 m3789 + 1250 m3989 | int | - | - | -
rsub_127 | m1716 + m2464 <-> m1604 + m2462 | int | - | - | -
rsub_1272 | m1716 + m1823 + m2674 <-> m1604 + m1827 + m3532 | int | - | - | -
rsub_1281 | m1716 + m2674 + m2880 <-> m1604 + m2879 + m3532 | int | - | - | -
rsub_1285 | m1716 + m2674 + m3577 <-> m1604 + m3532 + m3579 | int | - | - | -
rsub_130 | m1604 + m3481 <-> m1716 + m3612 | int | - | - | -
rsub_133 | m396 + m1604 <-> m1183 + m1716 | int | - | - | -
rsub_132 | m1183 <-> m2674 + m3481 | int | - | - | -
rsub_1005 | m2674 <-> m2681 | int | - | - | -
rsub_105 | 2 m2681 + 2 m3351 + m3730 -> 2 m2688 + 2 m3299 | int | - | - | -
rsub_486 | 2 m2673 + 2 m3352 <-> m2688 + m3351 | int | - | - | -
rsub_78 | 2 m2644 + m2688 -> 2 m2681 | int | - | - | -
rsub_1279 | m2674 + m4030 <-> m2681 + m4032 | int | - | - | -
rsub_149 | m2681 + m3171 <-> 2 m2552 | int | - | - | -
rsub_1025 | m2548 <-> m2552 | int | - | - | -
rsub_1072 | m2552 + m3242 <-> m2548 + m3241 | int | - | - | -
rsub_140 | m1716 + m2548 <-> m1604 + m2554 | int | - | - | -
rsub_1371 | m1604 + m3424 + m3441 + m3532 -> m1716 + m2674 + m3426 + m3439 | int | - | - | -
rsub_1372 | m1605 + m1716 <-> m1604 + m1717 | int | - | - | -
rsub_144 | m1716 + m1739 <-> m1604 + m1740 | int | - | - | -
rsub_145 | m1604 + m1739 <-> m1668 + m1740 | int | - | - | -
rsub_1395 | m1716 + m2570 + m2674 + m4066 <-> m1668 + m2565 + m2631 + m3543 | int | - | - | -
rsub_190 | m1668 + m3543 + m3566 <-> m1716 + m2086 + m3562 | int | - | - | -
rsub_154 | m1716 + m2485 <-> m1604 + m1656 | int | - | - | -
rsub_156 | m1716 + m2485 + m3999 <-> m1604 + m2553 + m3996 | int | - | - | -
rsub_159 | m1716 + m2674 <-> m1604 + m3532 | int | - | - | -
rsub_160 | m1716 + m2460 <-> m1604 + m2464 | int | - | - | -
rsub_164 | m1716 + m3172 <-> m1604 + m3178 | int | - | - | -
rsub_18 | m1604 + m2815 + m3532 + m3850 -> m1716 + m2674 + m2814 | int | - | - | -
rsub_192 | m1668 + m3543 + m3566 <-> m1716 + m2086 + m3562 | int | - | - | -
rsub_198 | m1604 + m3674 <-> m1716 + m3675 | int | - | - | -
rsub_201 | m1716 <-> m1780 + m3543 | int | - | - | -
rsub_208 | m1780 + m2674 <-> m1668 | int | - | - | -
rsub_200 | m1604 + m2674 <-> m1668 + m3532 | int | - | - | -
rsub_202 | 2 m1604 <-> m1668 + m1716 | int | - | - | -
rsub_204 | m1668 + m2674 <-> m1596 + m3532 | int | - | - | -
rsub_1001 | m1596 + m2855 <-> m1599 + m2854 | int | - | - | -
rsub_1026 | m1596 <-> m1599 | int | - | - | -
rsub_205 | m1675 + m2681 <-> m1599 + m3539 | int | - | - | -
rsub_230 | m1599 + m2681 <-> m2855 + m3299 | int | - | - | -
rsub_1029 | m2854 <-> m2855 | int | - | - | -
rsub_1004 | m3295 <-> m3299 | int | - | - | -
rsub_1284 | m3242 + m3295 <-> m3241 + m3299 | int | - | - | -
rsub_1007 | 3 m3242 + m3539 <-> 3 m3241 + m3532 | int | - | - | -
rsub_1008 | 3 m3242 + 2 m3539 <-> 3 m3241 + 2 m3532 | int | - | - | -
rsub_1009 | 2 m3242 + m3539 <-> 2 m3241 + m3532 | int | - | - | -
rsub_1011 | m2569 + m2673 + m2879 + 3 m3242 <-> m2565 + m2666 + m2880 + 3 m3241 | int | - | - | -
rsub_1063 | m2569 + m3242 <-> m2565 + m3241 | int | - | - | -
rsub_1336 | m2565 + m2666 <-> m2567 + m2669 | int | - | - | -
rsub_339 | m1634 + m2669 + m3280 + m3296 <-> m2567 + m2677 + m3275 | int | - | - | -
rsub_344 | m2570 + m2666 + m2677 <-> m2567 + m2669 + m3296 | int | - | - | -
rsub_380 | m1634 + m2565 <-> m1633 + m2567 | int | - | - | -
rsub_1099 | m1636 + 3 m3242 <-> m1633 + 3 m3241 | int | - | - | -
rsub_1119 | m1633 + m3615 <-> m1636 + m3612 | int | - | - | -
rsub_1127 | m1560 + m1633 <-> m1555 + m1636 | int | - | - | -
rsub_1012 | m1560 + m2673 <-> m1555 + m2666 | int | - | - | -
rsub_1106 | m1555 + m1563 <-> m1560 + m1561 | int | - | - | -
rsub_1113 | m855 + m1560 <-> m856 + m1555 | int | - | - | -
rsub_1120 | m1555 + m3615 <-> m1560 + m3612 | int | - | - | -
rsub_1136 | m1555 + m2456 <-> m1560 + m2452 | int | - | - | -
rsub_1137 | m1555 + m3564 <-> m1560 + m3562 | int | - | - | -
rsub_1138 | m1560 + m3119 <-> m1555 + m3122 | int | - | - | -
rsub_1139 | m1555 + m1768 <-> m1560 + m1767 | int | - | - | -
rsub_1140 | m1555 + m3623 <-> m1560 + m3621 | int | - | - | -
rsub_1141 | m302 + m1560 <-> m304 + m1555 | int | - | - | -
rsub_125 | m1550 + m2674 + m3274 <-> m1555 + m2666 + m3279 | int | - | - | -
rsub_165 | m1550 + m2674 + m3265 <-> m1555 + m2666 + m3270 | int | - | - | -
rsub_173 | m1574 + m2674 <-> m1555 + m2086 | int | - | - | -
rsub_347 | m1575 + m1714 + m2674 <-> m1555 + m1712 + m2087 | int | - | - | -
rsub_378 | m1574 + m2674 <-> m1555 + m2086 | int | - | - | -
rsub_781 | m1572 + m2674 <-> m1555 + m1964 | int | - | - | -
rsub_786 | m738 + m1555 -> m836 + m2674 | int | - | - | -
rsub_131 | m2674 + m3203 + m3274 <-> m2666 + m3279 + m3612 | int | - | - | -
rsub_1010 | m2673 + m3615 <-> m2666 + m3612 | int | - | - | -
rsub_1020 | m1563 + m2673 <-> m1561 + m2666 | int | - | - | -
rsub_1105 | m1561 + m3615 <-> m1563 + m3612 | int | - | - | -
rsub_1107 | m1561 + m2456 <-> m1563 + m2452 | int | - | - | -
rsub_1108 | m1561 + m3564 <-> m1563 + m3562 | int | - | - | -
rsub_1109 | m1563 + m3119 <-> m1561 + m3122 | int | - | - | -
rsub_1110 | m1561 + m3623 <-> m1563 + m3621 | int | - | - | -
rsub_1111 | m855 + m1563 <-> m856 + m1561 | int | - | - | -
rsub_1130 | m1563 + m1633 <-> m1561 + m1636 | int | - | - | -
rsub_1151 | m1561 + m1768 <-> m1563 + m1767 | int | - | - | -
rsub_1152 | m302 + m1563 <-> m304 + m1561 | int | - | - | -
rsub_1023 | m304 + m2673 <-> m302 + m2666 | int | - | - | -
rsub_1066 | m2673 + m3539 <-> m2666 + m3532 | int | - | - | -
rsub_1068 | m2666 + m3242 <-> m2673 + m3241 | int | - | - | -
rsub_1097 | m2673 <-> m2666 | int | - | - | -
rsub_1104 | m2673 + m3122 <-> m2666 + m3119 | int | - | - | -
rsub_119 | m2404 + m3265 <-> m1550 + m2666 + m3270 | int | - | - | -
rsub_120 | m2404 + m3274 <-> m1550 + m2666 + m3279 | int | - | - | -
rsub_148 | m2404 + m2666 + m3279 + m3342 <-> m1550 + 2 m2674 + m3274 | int | - | - | -
rsub_134 | m396 + m2674 <-> m1183 + m3532 | int | - | - | -
rsub_367 | m1716 + m2581 + m2674 + m3265 + m3274 <-> m1183 + m1604 + 2 m2666 + m3270 + m3279 | int | - | - | -
rsub_207 | m1596 + m1716 <-> m1604 + m1668 | int | - | - | -
rsub_209 | m1604 + m2525 <-> m1716 + m2631 | int | - | - | -
rsub_228 | m1604 + m2137 <-> m1716 + m2143 | int | - | - | -
rsub_244 | m1716 + m2193 <-> m1604 + m2214 | int | - | - | -
rsub_248 | m1604 + m3845 <-> m2137 + m2674 + m3416 | int | - | - | -
rsub_224 | m2137 + m3481 <-> m2150 + m3612 | int | - | - | -
rsub_232 | m2150 + m2548 <-> m2137 + m2554 | int | - | - | -
rsub_234 | m2150 + m2460 <-> m2137 + m2464 | int | - | - | -
rsub_236 | m2150 + m3172 <-> m2137 + m3178 | int | - | - | -
rsub_238 | m2150 + m2544 <-> m2137 + m2546 | int | - | - | -
rsub_269 | m1604 + m2150 <-> m1716 + m2137 | int | - | - | -
rsub_247 | m1716 + m3845 <-> m2150 + m2674 + m3416 | int | - | - | -
rsub_279 | m2137 + m2319 <-> m2150 + m2313 | int | - | - | -
rsub_320 | 0.3 m2150 + 0.2 m2157 + 0.2 m2216 + 0.3 m2319 <-> m2262 + m3543 | int | - | - | -
rsub_323 | m2262 + m2674 <-> 0.3 m2143 + 0.2 m2156 + 0.2 m2214 + 0.3 m2316 | int | - | - | -
rsub_255 | m2143 + m2674 <-> m2185 + m3532 | int | - | - | -
rsub_261 | m2185 + m2674 <-> m2196 + m3295 | int | - | - | -
rsub_11 | m2196 + m3532 + m3543 -> 2 m2674 | int | - | - | -
rsub_137 | m2462 + m2674 <-> m2464 + m3532 | int | - | - | -
rsub_128 | m2464 + m4043 <-> m2462 + m3989 | int | - | - | -
rsub_136 | m2223 + m2514 <-> m2462 | int | - | - | -
rsub_1394 | 2 m3989 <-> m4014 + m4043 | int | - | - | -
rsub_264 | m2654 + m4034 <-> m2525 + m4014 | int | - | - | -
rsub_1316 | m2525 + m2655 <-> m2527 + m2654 | int | - | - | -
rsub_268 | m1606 + m2655 <-> m1718 + m2527 | int | - | - | -
rsub_191 | m1671 + m3544 + m3567 <-> m1718 + m2087 + m3563 | int | - | - | -
rsub_193 | m1718 + m2087 + m3563 <-> m1671 + m3544 + m3567 | int | - | - | -
rsub_203 | 2 m1606 <-> m1671 + m1718 | int | - | - | -
rsub_206 | m1671 + m2677 <-> m1598 + m3535 | int | - | - | -
rsub_1333 | m1596 <-> m1598 | int | - | - | -
rsub_313 | m1598 + m1718 <-> m1606 + m1671 | int | - | - | -
rsub_271 | m1606 + m2151 <-> m1718 + m2138 | int | - | - | -
rsub_273 | m1606 + m2216 <-> m1718 + m2208 | int | - | - | -
rsub_278 | m1718 + m2323 <-> m1606 + m2329 | int | - | - | -
rsub_280 | m1718 + m2138 <-> m1606 + m2151 | int | - | - | -
rsub_297 | m1606 + m2138 + m2313 + m2677 <-> m1604 + m2151 + m3535 + m3853 | int | - | - | -
rsub_265 | m1604 + m2208 <-> m1716 + m2214 | int | - | - | -
rsub_267 | m1604 + m2654 <-> m1716 + m2525 | int | - | - | -
rsub_270 | m1604 + m2875 <-> m1716 + m2841 | int | - | - | -
rsub_272 | m1604 + m2216 <-> m1716 + m2208 | int | - | - | -
rsub_274 | m1604 + m4043 <-> m1716 + m3989 | int | - | - | -
rsub_275 | m1604 + m2116 <-> m1716 + m1790 | int | - | - | -
rsub_276 | m1604 + m2157 <-> m1716 + m2153 | int | - | - | -
rsub_277 | m1604 + m2328 <-> m1716 + m2322 | int | - | - | -
rsub_282 | m1604 + m2319 <-> m1716 + m2313 | int | - | - | -
rsub_285 | m1716 + m3295 + m4043 <-> m1604 + m2116 + m3532 | int | - | - | -
rsub_293 | m1716 + m2570 + m2674 + m4043 <-> m1604 + m2116 + m2565 + m3532 | int | - | - | -
rsub_300 | m1604 + m2313 <-> m1716 + m2316 | int | - | - | -
rsub_305 | m1716 + m4034 <-> m1604 + m4014 | int | - | - | -
rsub_307 | 3 m1606 + m2322 + m2329 + 2 m2677 + m3417 <-> m1604 + 2 m1718 + m2323 + m3535 + m3846 + m4034 | int | - | - | -
rsub_311 | m1604 + m2322 <-> m1716 + m2325 | int | - | - | -
rsub_314 | m1716 + m2126 <-> m1604 + m2071 | int | - | - | -
rsub_316 | m1602 + m1716 <-> m1604 + m3450 | int | - | - | -
rsub_322 | 0.18 m1604 + 0.3 m1790 + 0.34 m2525 + 0.18 m3989 <-> m3532 + m3638 | int | - | - | -
rsub_109 | m3532 + m3853 -> m845 | int | - | - | -
rsub_246 | m845 + m2661 <-> m2193 + m3532 | int | - | - | -
rsub_245 | m2214 + m2674 <-> m2193 + m3532 | int | - | - | -
rsub_1162 | m3242 + m3539 <-> m3241 + m3532 | int | - | - | -
rsub_1013 | 3 m3242 + m3766 <-> 3 m3241 + m3763 | int | - | - | -
rsub_1014 | 2 m3242 + m3766 <-> 2 m3241 + m3763 | int | - | - | -
rsub_1050 | m2573 + m3242 <-> m2570 + m3241 | int | - | - | -
rsub_1037 | m2570 <-> m2573 | int | - | - | -
rsub_1079 | m2570 + m3689 <-> m2573 + m3686 | int | - | - | -
rsub_1080 | m2122 + m2573 <-> m2124 + m2570 | int | - | - | -
rsub_1041 | m2124 <-> m2122 | int | - | - | -
rsub_1087 | m2122 + m3242 + m3689 <-> m2124 + m3241 + m3686 | int | - | - | -
rsub_1090 | m2124 + m2570 + m3242 <-> m2122 + m2573 + m3241 | int | - | - | -
rsub_1091 | m2124 + m3242 + m3686 <-> m2122 + m3241 + m3689 | int | - | - | -
rsub_1092 | m1709 + m2124 + m3242 <-> m1711 + m2122 + m3241 | int | - | - | -
rsub_1044 | m1711 <-> m1709 | int | - | - | -
rsub_1051 | m1711 + m3242 <-> m1709 + m3241 | int | - | - | -
rsub_1242 | m1711 + m2666 + m3242 <-> m1709 + m2673 + m3241 | int | - | - | -
rsub_1374 | m1710 <-> m1709 | int | - | - | -
rsub_418 | m1709 + m1716 + m3959 <-> m1668 + m3026 + m3543 | int | - | - | -
rsub_213 | m1712 + m2654 + m2848 <-> m1668 + m2465 + m2525 + m3532 | int | - | - | -
rsub_215 | m1668 + m2674 <-> m2848 + m3295 | int | - | - | -
rsub_212 | m2674 + m2848 + m3265 <-> m2666 + m3270 + m4066 | int | - | - | -
rsub_12 | m2258 + m2666 -> m2673 | int | - | - | -
rsub_1233 | m2589 + m2673 <-> m2585 + m2666 | int | - | - | -
rsub_1035 | m2589 <-> m2585 | int | - | - | -
rsub_1058 | m2589 + m3242 <-> m2585 + m3241 | int | - | - | -
rsub_1076 | m2585 + m3689 <-> m2589 + m3686 | int | - | - | -
rsub_1077 | m2585 + m3852 <-> m2589 + m3850 | int | - | - | -
rsub_1259 | m2140 + m2589 <-> m2142 + m2585 | int | - | - | -
rsub_1258 | m2140 + m2573 <-> m2142 + m2570 | int | - | - | -
rsub_1260 | m2142 + m2673 <-> m2140 + m2666 | int | - | - | -
rsub_1291 | m2142 <-> m2140 | int | - | - | -
rsub_1235 | m2673 + m3560 <-> m2666 + m3557 | int | - | - | -
rsub_1236 | m2673 + m3689 <-> m2666 + m3686 | int | - | - | -
rsub_124 | m2666 + m3270 + m3612 <-> m3119 + m3265 | int | - | - | -
rsub_1116 | m855 + m3122 <-> m856 + m3119 | int | - | - | -
rsub_1123 | m3119 + m3615 <-> m3122 + m3612 | int | - | - | -
rsub_1131 | m1633 + m3122 <-> m1636 + m3119 | int | - | - | -
rsub_1128 | m1633 + m2456 <-> m1636 + m2452 | int | - | - | -
rsub_1129 | m1633 + m3564 <-> m1636 + m3562 | int | - | - | -
rsub_1132 | m1633 + m1768 <-> m1636 + m1767 | int | - | - | -
rsub_1133 | m1633 + m3623 <-> m1636 + m3621 | int | - | - | -
rsub_1134 | m302 + m1636 <-> m304 + m1633 | int | - | - | -
rsub_1135 | m855 + m1636 <-> m856 + m1633 | int | - | - | -
rsub_340 | m1633 + m1712 <-> m2565 + m3355 | int | - | - | -
rsub_1392 | m2566 <-> m2565 | int | - | - | -
rsub_343 | m1716 + m2565 + m3295 <-> m1604 + m2570 + m3532 | int | - | - | -
rsub_330 | m1604 + m2525 <-> m1668 + m2654 | int | - | - | -
rsub_216 | m1668 + m3543 <-> m1594 + m3597 | int | - | - | -
rsub_262 | m845 + m1594 <-> m2185 + m3532 | int | - | - | -
rsub_1315 | m2466 + m3532 <-> m2465 + m3535 | int | - | - | -
rsub_1319 | m2465 + m3764 <-> m2466 + m3763 | int | - | - | -
rsub_1320 | m2465 + m3159 <-> m2466 + m3158 | int | - | - | -
rsub_1366 | m2466 + m3158 <-> m2465 + m3159 | int | - | - | -
rsub_1369 | m2465 + m3779 <-> m2466 + m3778 | int | - | - | -
rsub_1370 | m2465 + m3771 <-> m2466 + m3769 | int | - | - | -
rsub_466 | m2466 + m2677 <-> m3159 | int | - | - | -
rsub_1323 | m3159 + m3532 <-> m3158 + m3535 | int | - | - | -
rsub_1324 | m3158 + m3771 <-> m3159 + m3769 | int | - | - | -
rsub_1325 | m3158 + m3779 <-> m3159 + m3778 | int | - | - | -
rsub_170 | m3159 + m3266 <-> m2082 + m2669 + m3271 + m3613 | int | - | - | -
rsub_1330 | m2081 <-> m2082 | int | - | - | -
rsub_172 | m3159 + m3275 <-> m2082 + m2669 + m3280 + m3613 | int | - | - | -
rsub_376 | m2587 + m3105 + m3835 <-> m1332 + m2082 + m2244 + m3296 | int | - | - | -
rsub_377 | m2587 + m3266 + m3835 <-> m1332 + m2082 + m2669 + m3271 + m3296 | int | - | - | -
rsub_919 | m2587 + m3266 + m3835 <-> m1332 + m2082 + m2669 + m3271 + m3296 | int | - | - | -
rsub_453 | m2865 + m3266 <-> m1634 + m2082 + m2669 + m3271 | int | - | - | -
rsub_454 | m2865 + m3275 <-> m1634 + m2082 + m2669 + m3280 | int | - | - | -
rsub_456 | m3414 <-> m1634 + m2082 | int | - | - | -
rsub_464 | m1634 + m3105 <-> m2082 + m3743 | int | - | - | -
rsub_474 | m1634 + m2087 + m3266 <-> m2082 + m2669 + m3271 + m3767 | int | - | - | -
rsub_475 | m1634 + m3105 <-> m2082 + m3743 | int | - | - | -
rsub_880 | m1604 + m1718 + m2081 + m3516 <-> m1606 + m1716 + m2082 + m3517 | int | - | - | -
rsub_302 | m1718 + m2329 + m2677 <-> m1606 + m2323 + m3544 | int | - | - | -
rsub_450 | m1606 + m2655 <-> m1718 + m2527 | int | - | - | -
rsub_303 | m1718 + m2325 + m2444 + m2452 + 3 m2669 + m3271 + 2 m3280 -> m1606 + m2240 + m2316 + m2677 + m3266 + 2 m3275 + m3535 | int | - | - | -
rsub_451 | m1606 + m2655 <-> m1718 + m2527 | int | - | - | -
rsub_310 | m1718 + m2677 <-> m1671 + m3544 | int | - | - | -
rsub_481 | m2677 + m3544 <-> 2 m3535 | int | - | - | -
rsub_1321 | m3532 + m3764 <-> m3535 + m3763 | int | - | - | -
rsub_1326 | m3161 + m3532 <-> m3160 + m3535 | int | - | - | -
rsub_1327 | m3160 + m3771 <-> m3161 + m3769 | int | - | - | -
rsub_1328 | m3160 + m3779 <-> m3161 + m3778 | int | - | - | -
rsub_1322 | m3763 + m3779 <-> m3764 + m3778 | int | - | - | -
rsub_461 | m2087 + m2655 + m3764 <-> m2527 + m3535 + m3767 | int | - | - | -
rsub_1332 | m2640 + m3535 <-> m2641 + m3532 | int | - | - | -
rsub_187 | m316 + m2669 + m2677 <-> m2258 + m2641 + m2666 | int | - | - | -
rsub_169 | m316 + m2674 <-> m2258 + m2640 | int | - | - | -
rsub_182 | m2257 + m2674 + m3265 <-> m2258 + m2666 + m3270 | int | - | - | -
rsub_1240 | m2573 + m2666 + m3242 <-> m2570 + m2673 + m3241 | int | - | - | -
rsub_1081 | m2570 + m3852 <-> m2573 + m3850 | int | - | - | -
rsub_1276 | m2308 + m2573 <-> m2309 + m2570 | int | - | - | -
rsub_1277 | m2308 + m2589 <-> m2309 + m2585 | int | - | - | -
rsub_1292 | m2309 <-> m2308 | int | - | - | -
rsub_1310 | m1822 + m2589 + m3242 <-> m1821 + m2585 + m3241 | int | - | - | -
rsub_1297 | m1822 + m2805 + 2 m3242 <-> m1821 + m2802 + 2 m3241 | int | - | - | -
rsub_1298 | m1822 + m2870 + 2 m3242 <-> m1821 + m2867 + 2 m3241 | int | - | - | -
rsub_1299 | m1822 + m3053 + 2 m3242 <-> m1821 + m3050 + 2 m3241 | int | - | - | -
rsub_1300 | m1822 + m3152 + 2 m3242 <-> m1821 + m3148 + 2 m3241 | int | - | - | -
rsub_1302 | m1822 + 2 m3242 + m4053 <-> m1821 + 2 m3241 + m4050 | int | - | - | -
rsub_1303 | m1822 + m2124 + 2 m3242 <-> m1821 + m2122 + 2 m3241 | int | - | - | -
rsub_1304 | m1822 + 2 m3242 + m3689 <-> m1821 + 2 m3241 + m3686 | int | - | - | -
rsub_1305 | m1736 + m1822 + 2 m3242 <-> m1734 + m1821 + 2 m3241 | int | - | - | -
rsub_295 | m1734 + m2081 + m3274 + m3295 -> m2666 + 2 m2674 + m3279 + m4025 | int | - | - | -
rsub_1241 | m2666 + m3242 + m3689 <-> m2673 + m3241 + m3686 | int | - | - | -
rsub_1243 | m2666 + m2815 + m3242 <-> m2673 + m2814 + m3241 | int | - | - | -
rsub_1244 | m2666 + m2805 + m3242 <-> m2673 + m2802 + m3241 | int | - | - | -
rsub_1262 | m2121 + 2 m2673 <-> m2120 + 2 m2666 | int | - | - | -
rsub_402 | m2640 + m2674 <-> m2120 + m2565 | int | - | - | -
rsub_405 | m2120 + m2674 <-> m2122 + m2585 | int | - | - | -
rsub_1093 | m2124 + m3242 + m3850 <-> m2122 + m3241 + m3852 | int | - | - | -
rsub_1096 | m2122 + m3242 + m3852 <-> m2124 + m3241 + m3850 | int | - | - | -
rsub_1238 | m2124 + m3242 <-> m2122 + m3241 | int | - | - | -
rsub_1376 | m2123 <-> m2122 | int | - | - | -
rsub_1408 | m2812 + m3686 <-> m882 + m2122 + m3295 | int | - | - | -
rsub_420 | m1716 + m2122 + m3961 <-> m1668 + m3048 + m3543 | int | - | - | -
rsub_315 | m1716 + m2674 + m3447 + m3769 <-> m1602 + m1668 + m3532 + m3543 | int | - | - | -
rsub_448 | m2674 + m3450 <-> m1602 + m3532 | int | - | - | -
rsub_135 | m396 + m2666 + m3270 <-> m2514 + m3265 + m3532 | int | - | - | -
rsub_139 | m2223 <-> m2514 | int | - | - | -
rsub_195 | m2081 + 0.5 m2464 + m2514 + 2 m2666 + 2 m3279 + 0.5 m3675 -> 0.5 m2375 + m2554 + m2674 + 2 m3274 + 0.5 m3635 | int | - | - | -
rsub_129 | m2223 + m2375 <-> m3674 | int | - | - | -
rsub_199 | m3674 + m3989 <-> m3675 + m4043 | int | - | - | -
rsub_197 | m2514 + m3675 <-> m2375 + m2464 | int | - | - | -
rsub_138 | m2464 <-> m2554 | int | - | - | -
rsub_141 | m2553 <-> m2554 | int | - | - | -
rsub_146 | m1740 <-> m2554 | int | - | - | -
rsub_231 | m2548 + m2875 <-> m2554 + m2841 | int | - | - | -
rsub_906 | m2554 <-> m722 | int | - | - | -
rsub_904 | m718 + 3 m2674 <-> m722 + 3 m3532 | int | - | - | -
rsub_1364 | m3535 + m3707 <-> m3532 + m3708 | int | - | - | -
rsub_162 | m2525 + m3543 <-> m2654 + m3532 | int | - | - | -
rsub_175 | m2654 + m3355 <-> m2081 + m2525 + m3481 | int | - | - | -
rsub_171 | m3158 + m3274 <-> m2081 + m2666 + m3279 + m3612 | int | - | - | -
rsub_452 | m2864 + m3274 <-> m1633 + m2081 + m2666 + m3279 | int | - | - | -
rsub_455 | m2864 + m3274 <-> m1633 + m2081 + m2666 + m3279 | int | - | - | -
rsub_614 | m233 + m2081 + m2086 + m2674 + 2 m3274 -> m251 + 2 m2666 + m3166 + 2 m3279 | int | - | - | -
rsub_525 | m251 + m1668 + m3543 <-> m1716 + m2086 + m3392 | int | - | - | -
rsub_321 | 0.18 m1716 + 0.3 m2116 + 0.34 m2654 + 0.18 m4043 <-> m3543 + m3638 | int | - | - | -
rsub_152 | m2553 + m4043 <-> m3543 + m3999 | int | - | - | -
rsub_158 | m1656 + m4043 <-> m3543 + m3996 | int | - | - | -
rsub_210 | m2654 <-> m1806 + m3543 | int | - | - | -
rsub_214 | m1806 + m2674 <-> m2631 | int | - | - | -
rsub_218 | m2654 + m2674 <-> m2631 + m3543 | int | - | - | -
rsub_223 | m2631 + m2666 + m3279 <-> m2848 + m3274 + m3295 | int | - | - | -
rsub_221 | m2674 + m2848 <-> m2854 + m3532 | int | - | - | -
rsub_229 | m1596 + m2674 <-> m2854 + m3295 | int | - | - | -
rsub_243 | m2854 + m3532 <-> m2838 + m3634 | int | - | - | -
rsub_222 | m2848 + m3543 <-> m2838 + m3597 | int | - | - | -
rsub_240 | m2674 + m2838 + m3265 <-> m2666 + m3270 + m4063 | int | - | - | -
rsub_1268 | m856 + m2673 <-> m855 + m2666 | int | - | - | -
rsub_1294 | 2 m2673 + m3773 <-> 2 m2666 + m3769 | int | - | - | -
rsub_1331 | m2666 + m3612 <-> m2669 + m3613 | int | - | - | -
rsub_1337 | 2 m2666 <-> 2 m2669 | int | - | - | -
rsub_1338 | m2666 + m3119 <-> m2669 + m3120 | int | - | - | -
rsub_1341 | m2666 + m3150 + m3405 <-> m2669 + m3148 + m3406 | int | - | - | -
rsub_1342 | m2666 + m3148 + m3406 <-> m2669 + m3150 + m3405 | int | - | - | -
rsub_1343 | m2666 + m2802 + m3150 <-> m2669 + m2804 + m3148 | int | - | - | -
rsub_1344 | m2666 + m2804 + m3148 <-> m2669 + m2802 + m3150 | int | - | - | -
rsub_1345 | m2066 + m2666 + m3150 <-> m2067 + m2669 + m3148 | int | - | - | -
rsub_1346 | m2067 + m2666 + m3148 <-> m2066 + m2669 + m3150 | int | - | - | -
rsub_1355 | m2067 + m2666 + m2802 <-> m2066 + m2669 + m2804 | int | - | - | -
rsub_1356 | m2067 + m2666 + m3405 <-> m2066 + m2669 + m3406 | int | - | - | -
rsub_1357 | m2066 + m2666 + m3406 <-> m2067 + m2669 + m3405 | int | - | - | -
rsub_1362 | m2067 + m2666 <-> m2066 + m2669 | int | - | - | -
rsub_1353 | m2666 + m2802 + m3406 <-> m2669 + m2804 + m3405 | int | - | - | -
rsub_1354 | m2666 + m2804 + m3405 <-> m2669 + m2802 + m3406 | int | - | - | -
rsub_1358 | m2666 + m3150 <-> m2669 + m3148 | int | - | - | -
rsub_1361 | m2666 + m2804 <-> m2669 + m2802 | int | - | - | -
rsub_1368 | m2666 <-> m2669 | int | - | - | -
rsub_1402 | 2 m2669 + m3344 + m3922 <-> 2 m2677 + m3000 | int | - | - | -
rsub_183 | m2677 + m3013 + m3266 <-> m2669 + m3120 + m3271 | int | - | - | -
rsub_189 | m2669 + m3271 + m3613 <-> m3120 + m3266 | int | - | - | -
rsub_346 | m3271 + m3275 <-> m3266 + m3280 | int | - | - | -
rsub_349 | m750 + m2669 + m3271 <-> m3266 + m3559 | int | - | - | -
rsub_355 | m3266 + m3922 <-> m2669 + m3000 + m3271 | int | - | - | -
rsub_334 | m2669 + m3280 + m3417 <-> m3275 + m3846 | int | - | - | -
rsub_342 | m2646 + m2669 + m3280 <-> 2 m2641 + m3275 | int | - | - | -
rsub_399 | m2646 + m2669 + m3271 <-> 2 m2641 + m3266 | int | - | - | -
rsub_401 | m2641 + m2669 + m3343 <-> 0.5 m2646 + m2677 + 0.5 m3344 | int | - | - | -
rsub_624 | m770 + m2646 + 2 m2677 + 2 m3271 + 2 m3275 <-> m1327 + 2 m2641 + 2 m2669 + 2 m3266 + 2 m3280 + 2 m3344 | int | - | - | -
rsub_621 | m1690 + m3342 <-> m1327 | int | - | - | -
rsub_622 | m1327 <-> m2674 + m3054 | int | - | - | -
rsub_1399 | m161 + 2 m2674 + m3274 -> m233 + m2666 + m3279 + m3342 | int | - | - | -
rsub_539 | m233 + m1668 + m3543 <-> m1617 + m1716 + m2086 | int | - | - | -
rsub_1288 | m1619 + m3242 <-> m1617 + m3241 | int | - | - | -
rsub_1400 | 0.0001 m4 + 0.0001 m18 + 0.0001 m24 + 0.0001 m40 + 0.0001 m47 + 0.0001 m53 + 0.0001 m165 + 0.0001 m190 + 0.0001 m210 + 0.0001 m218 + 0.0001 m221 + 0.0001 m226 + 0.0001 m260 + 0.0001 m271 + 0.0001 m279 + 0.0001 m420 + 0.0001 m434 + 0.0001 m479 + 0.0001 m516 + 0.0001 m1498 + 0.0001 m1510 + 0.0001 m1533 + 0.0001 m1542 + 0.0001 m1617 + 0.0024 m1690 + 0.0001 m1723 + 0.0001 m1803 + 0.0001 m2047 + 0.0001 m2050 + 0.0001 m2053 + 0.0208 m2056 + 0.0005 m2219 + 0.0013 m2231 + 0.0017 m2301 + 0.0001 m2339 + 0.0001 m2361 + 0.0013 m2369 + 0.0048 m2498 + 0.0001 m2704 + 0.0001 m3029 + 0.0001 m3081 + 0.0741 m3086 + 0.0037 m3093 + 0.0001 m3179 + 0.0001 m3182 + 0.0096 m3215 + 0.0001 m3289 + 0.0001 m3327 + 0.122 m3384 + 0.0001 m3392 + 0.64 m3424 + 0.0286 m3429 + 0.0001 m3469 + 0.0001 m3519 + 0.082 m3748 + 0.0028 m3752 + 0.0001 m3930 + 0.0001 m3945 + 0.0001 m4069 -> m2430 | int | - | - | -
rsub_740 | m2430 + m3514 + m3735 -> 2 m2674 + m3701 | int | - | - | -
rsub_1403 | m2239 + m2666 + m3279 + m3342 <-> m1798 + 2 m2674 + m3274 | int | - | - | -
rsub_727 | m1798 + m3454 -> m389 + m3701 | int | - | - | -
rsub_739 | m2674 + m3701 -> m1798 + m3514 | int | - | - | -
rsub_733 | m1798 + m2086 <-> m1589 + m3735 | int | - | - | -
rsub_700 | m1589 + m1716 + 2 m2674 <-> m1604 + m2086 + m2429 + m3532 | int | - | - | -
rsub_374 | 5 m1716 + 5 m2674 <-> 5 m1604 + 5 m3532 | int | - | - | -
rsub_404 | m1637 + m1716 + m2565 <-> m172 + m1604 + m3532 | int | - | - | -
rsub_412 | m1716 + m2544 <-> m1604 + m2546 | int | - | - | -
rsub_442 | 855 m1716 + 142 m1717 + 21 m2613 + 1140 m2674 + 142 m2676 + 21 m3020 + 20 m3025 + 11 m3026 + 10 m3027 + 5 m3048 + 17 m3076 + 22 m3077 + 6 m3079 + 10 m3116 + 31 m3123 + 19 m3124 + 12 m3126 + 6 m3136 + 12 m3138 + 20 m3139 + 12 m3143 + 5 m3144 + 4 m3145 + 21 m3146 <-> 855 m1604 + 142 m1605 + 21 m1638 + 20 m1704 + 11 m1710 + 10 m1713 + 5 m2123 + 22 m2566 + 17 m2571 + 21 m2586 + 6 m2803 + 10 m2868 + 31 m3051 + 19 m3149 + 12 m3200 + 6 m3497 + 855 m3532 + 142 m3534 + 12 m3558 + 20 m3687 + 12 m3851 + 21 m3957 + 20 m3958 + 11 m3959 + 10 m3960 + 5 m3961 + 17 m3962 + 22 m3963 + 21 m3964 + 6 m3965 + 10 m3966 + 31 m3967 + 19 m3968 + 12 m3969 + 6 m3970 + 12 m3971 + 20 m3972 + 12 m3973 + 5 m3974 + 4 m3975 + 21 m3976 + 5 m3979 + 4 m3984 + 21 m4051 | int | - | - | -
rsub_443 | 579 m1716 + 96 m1717 + 13 m2613 + 772 m2674 + 96 m2676 + 10 m3020 + 4 m3025 + 3 m3026 + 9 m3027 + 8 m3048 + 4 m3076 + 11 m3077 + 3 m3079 + 12 m3116 + 28 m3123 + 11 m3124 + 4 m3126 + 5 m3136 + 19 m3138 + 20 m3139 + 10 m3143 + 3 m3144 + 4 m3145 + 12 m3146 <-> 579 m1604 + 96 m1605 + 10 m1638 + 4 m1704 + 3 m1710 + 9 m1713 + 8 m2123 + 11 m2566 + 4 m2571 + 13 m2586 + 3 m2803 + 12 m2868 + 28 m3051 + 11 m3149 + 4 m3200 + 5 m3497 + 579 m3532 + 96 m3534 + 19 m3558 + 20 m3687 + 10 m3851 + 10 m3957 + 4 m3958 + 3 m3959 + 9 m3960 + 8 m3961 + 4 m3962 + 11 m3963 + 13 m3964 + 3 m3965 + 12 m3966 + 28 m3967 + 11 m3968 + 4 m3969 + 5 m3970 + 19 m3971 + 20 m3972 + 10 m3973 + 3 m3974 + 4 m3975 + 12 m3976 + 3 m3979 + 4 m3984 + 12 m4051 | int | - | - | -
rsub_444 | 1225 m1716 + 18 m2613 + 1575 m2674 + 22 m3020 + 12 m3025 + 12 m3026 + 26 m3027 + 6 m3048 + 14 m3076 + 15 m3077 + 9 m3079 + 12 m3116 + 39 m3123 + 18 m3124 + 8 m3126 + 20 m3136 + 15 m3138 + 31 m3139 + 25 m3143 + 7 m3144 + 13 m3145 + 28 m3146 <-> 1225 m1604 + 22 m1637 + 12 m1703 + 12 m1709 + 26 m1712 + 6 m2122 + 15 m2565 + 14 m2570 + 18 m2585 + 9 m2802 + 12 m2867 + 39 m3050 + 18 m3148 + 8 m3199 + 20 m3496 + 1225 m3532 + 15 m3557 + 31 m3686 + 25 m3850 + 22 m3957 + 12 m3958 + 12 m3959 + 26 m3960 + 6 m3961 + 14 m3962 + 15 m3963 + 18 m3964 + 9 m3965 + 12 m3966 + 39 m3967 + 18 m3968 + 8 m3969 + 20 m3970 + 15 m3971 + 31 m3972 + 25 m3973 + 7 m3974 + 13 m3975 + 28 m3976 + 7 m3978 + 13 m3983 + 28 m4050 | int | - | - | -
rsub_445 | m1716 + m2674 <-> m1604 + m3532 | int | - | - | -
rsub_462 | m1716 + m2063 + m2086 <-> m1574 + m1604 + m3355 + m3532 | int | - | - | -
rsub_1397 | m1574 -> m1577 | int | - | - | -
rsub_701 | 5 m1577 + m1604 + 8 m2671 + 4 m2686 + 6 m3272 + 2 m3274 + 2 m3282 + m3383 + m3532 -> m1716 + 5 m2089 + m2674 + 5 m2679 + m3100 + 6 m3268 + 2 m3277 + 2 m3279 + 4 m3348 | int | - | - | -
rsub_333 | m1716 + 2 m2681 <-> m1675 + 2 m3539 | int | - | - | -
rsub_45 | m1675 + m3539 -> m2681 | int | - | - | -
rsub_220 | m2681 + m2877 -> m2843 + m3539 | int | - | - | -